Metabolic pathways - Chroicocephalus ridibundus (black-headed gull) (part 2 of 12)
KEGG pathway crid01100
Organism: Chroicocephalus ridibundus (black-headed gull) (Eukaryotes > Animals > Birds > other Neoaves)
The steps and any description are KEGG's general ones. This genome's genes are matched to them by orthology.
Only part of this genome's gene assignments is listed here.

Citrate cycle (TCA cycle, Krebs cycle) (module M00009, complete in this genome)
2. Citrate <=> Isocitrate. Citrate <=> cis-Aconitate + H2O (R01325, EC 4.2.1.3). Catalysed by aconitate hydratase: ACO1 (134509044), ACO2 (134509881). Then: Isocitrate <=> cis-Aconitate + H2O (R01900, EC 4.2.1.3). Catalysed by aconitate hydratase: ACO1, ACO2. Alternatively: Citrate <=> Isocitrate (R01324, EC 4.2.1.3). Catalysed by aconitate hydratase: ACO1, ACO2.
3. Isocitrate <=> 2-Oxoglutarate. Isocitrate + NADP+ <=> Oxalosuccinate + NADPH + H+ (R01899, EC 1.1.1.42). Catalysed by isocitrate dehydrogenase: IDH1 (134518610), IDH2 (134520622). Then: Oxalosuccinate <=> 2-Oxoglutarate + CO2 (R00268, EC 1.1.1.42). Catalysed by isocitrate dehydrogenase: IDH1, IDH2. Alternatively: Isocitrate + NADP+ <=> 2-Oxoglutarate + CO2 + NADPH + H+ (R00267, EC 1.1.1.42). Catalysed by isocitrate dehydrogenase: IDH1, IDH2. Alternatively: Isocitrate + NAD+ <=> 2-Oxoglutarate + CO2 + NADH + H+ (R00709, EC 1.1.1.41). Catalysed by isocitrate dehydrogenase (NAD+): IDH3G (134509481), IDH3B (134516106), IDH3A (134520584).
4. 2-Oxoglutarate + Enzyme N6-(lipoyl)lysine => [Dihydrolipoyllysine-residue succinyltransferase] S-succinyldihydrolipoyllysine. 2-Oxoglutarate + Thiamin diphosphate <=> 3-Carboxy-1-hydroxypropyl-ThPP + CO2 (R00621, EC 1.2.4.2). Catalysed by 2-oxoglutarate dehydrogenase E1 component: OGDHL (134517165), OGDH (134526664). Then: 3-Carboxy-1-hydroxypropyl-ThPP + Enzyme N6-(lipoyl)lysine <=> [Dihydrolipoyllysine-residue succinyltransferase] S-succinyldihydrolipoyllysine + Thiamin diphosphate (R03316, EC 1.2.4.2). Catalysed by 2-oxoglutarate dehydrogenase E1 component: OGDHL, OGDH. Alternatively: 2-Oxoglutarate + Enzyme N6-(lipoyl)lysine <=> [Dihydrolipoyllysine-residue succinyltransferase] S-succinyldihydrolipoyllysine + CO2 (R01700, EC 1.2.4.2). Catalysed by 2-oxoglutarate dehydrogenase E1 component: OGDHL, OGDH.
5. [Dihydrolipoyllysine-residue succinyltransferase] S-succinyldihydrolipoyllysine => Succinyl-CoA + Enzyme N6-(dihydrolipoyl)lysine. Succinyl-CoA + Enzyme N6-(dihydrolipoyl)lysine <=> CoA + [Dihydrolipoyllysine-residue succinyltransferase] S-succinyldihydrolipoyllysine (R02570, EC 2.3.1.61). Catalysed by 2-oxoglutarate dehydrogenase E2 component (dihydrolipoamide succinyltransferase): DLST (134514413).
6. Enzyme N6-(dihydrolipoyl)lysine <=> Enzyme N6-(lipoyl)lysine. Enzyme N6-(dihydrolipoyl)lysine + NAD+ <=> Enzyme N6-(lipoyl)lysine + NADH + H+ (R07618, EC 1.8.1.4). Catalysed by dihydrolipoyl dehydrogenase: DLD (134510296).
7. Succinyl-CoA <=> Succinate. GTP + Succinate + CoA <=> GDP + Orthophosphate + Succinyl-CoA (R00432, EC 6.2.1.4). Catalysed by succinyl-CoA synthetase alpha subunit: SUCLG1 (134516136); succinyl-CoA synthetase beta subunit: SUCLA2 (134515392), SUCLG2 (134521631). Alternatively: ITP + Succinate + CoA <=> IDP + Orthophosphate + Succinyl-CoA (R00727, EC 6.2.1.4). Catalysed by succinyl-CoA synthetase alpha subunit: SUCLG1; succinyl-CoA synthetase beta subunit: SUCLA2, SUCLG2.
8. Succinate <=> Fumarate. Quinone + Succinate <=> Hydroquinone + Fumarate (R02164, EC 1.3.5.1). Catalysed by succinate dehydrogenase (ubiquinone) flavoprotein subunit: SDHA (134511782); succinate dehydrogenase (ubiquinone) iron-sulfur subunit: SDHB (134524112); succinate dehydrogenase (ubiquinone) cytochrome b560 subunit: SDHC (134525868); succinate dehydrogenase (ubiquinone) membrane anchor subunit: SDHD (134525037).
9. Fumarate <=> (S)-Malate. (S)-Malate <=> Fumarate + H2O (R01082, EC 4.2.1.2). Catalysed by fumarate hydratase, class II: FH (134511781).
10. (S)-Malate <=> Oxaloacetate. (S)-Malate + NAD+ <=> Oxaloacetate + NADH + H+ (R00342, EC 1.1.1.37). Catalysed by malate dehydrogenase: MDH1 (134512715); malate dehydrogenase: MDH2 (134518694).

Pentose phosphate pathway (Pentose phosphate cycle) (module M00004, complete in this genome)
1. beta-D-Glucose 6-phosphate <=> D-Glucono-1,5-lactone 6-phosphate. beta-D-Glucose 6-phosphate + NADP+ <=> D-Glucono-1,5-lactone 6-phosphate + NADPH + H+ (R02736, EC 1.1.1.363, 1.1.1.49). Catalysed by hexose-6-phosphate dehydrogenase: H6PD (134524090).
2. D-Glucono-1,5-lactone 6-phosphate <=> 6-Phospho-D-gluconate. D-Glucono-1,5-lactone 6-phosphate + H2O <=> 6-Phospho-D-gluconate (R02035, EC 3.1.1.31). Catalysed by 6-phosphogluconolactonase: PGLS (134507946); hexose-6-phosphate dehydrogenase: H6PD.
3. 6-Phospho-D-gluconate <=> D-Ribulose 5-phosphate. 6-Phospho-D-gluconate + NADP+ <=> D-Ribulose 5-phosphate + CO2 + NADPH + H+ (R01528, EC 1.1.1.44). Catalysed by 6-phosphogluconate dehydrogenase: PGD (134524301). Alternatively: 6-Phospho-D-gluconate + NAD+ <=> D-Ribulose 5-phosphate + CO2 + NADH + H+ (R10221, EC 1.1.1.343). Catalysed by 6-phosphogluconate dehydrogenase: PGD.
4. D-Ribulose 5-phosphate <=> D-Xylulose 5-phosphate (R01529, EC 5.1.3.1). Catalysed by ribulose-phosphate 3-epimerase: RPE (134518326).
5. From the product of step 3: D-Ribulose 5-phosphate <=> D-Ribose 5-phosphate. D-Ribose 5-phosphate <=> D-Ribulose 5-phosphate (R01056, EC 5.3.1.6). Catalysed by ribose 5-phosphate isomerase A: RPIA (134516200).
6. D-Ribose 5-phosphate + D-Xylulose 5-phosphate <=> Sedoheptulose 7-phosphate + D-Glyceraldehyde 3-phosphate. Sedoheptulose 7-phosphate + D-Glyceraldehyde 3-phosphate <=> D-Ribose 5-phosphate + D-Xylulose 5-phosphate (R01641, EC 2.2.1.1). Catalysed by transketolase: TKT (134521304).
7. Sedoheptulose 7-phosphate + D-Glyceraldehyde 3-phosphate <=> D-Erythrose 4-phosphate + D-Fructose 6-phosphate (R08575, EC 2.2.1.2). Catalysed by transaldolase: TALDO1 (134514119).
8. D-Erythrose 4-phosphate + D-Xylulose 5-phosphate <=> D-Fructose 6-phosphate + D-Glyceraldehyde 3-phosphate. D-Fructose 6-phosphate + D-Glyceraldehyde 3-phosphate <=> D-Erythrose 4-phosphate + D-Xylulose 5-phosphate (R01067, EC 2.2.1.1). Catalysed by transketolase: TKT.
9. D-Fructose 6-phosphate <=> alpha-D-Glucose 6-phosphate. alpha-D-Glucose 6-phosphate <=> D-Fructose 6-phosphate (R13199, EC 5.3.1.9). Catalysed by glucose-6-phosphate isomerase: GPI (134515526).
10. alpha-D-Glucose 6-phosphate <=> beta-D-Glucose 6-phosphate (R02739, EC 5.3.1.9). Catalysed by glucose-6-phosphate isomerase: GPI.

Glycolysis (Embden-Meyerhof pathway), glucose => pyruvate (module M00001, complete in this genome)
1. alpha-D-Glucose <=> alpha-D-Glucose 6-phosphate. ATP + alpha-D-Glucose <=> ADP + alpha-D-Glucose 6-phosphate (R01786, EC 2.7.1.1, 2.7.1.2). Catalysed by hexokinase: HK1 (134517920), HK3 (134521784); glucokinase: GCK (134526686). Alternatively: alpha-D-Glucose + ADP <=> alpha-D-Glucose 6-phosphate + AMP (R09085, EC 2.7.1.147). Catalysed by ADP-dependent glucokinase: ADPGK (134520414).
2. alpha-D-Glucose 6-phosphate <=> D-Fructose 6-phosphate. Reaction R13199 (GPI), as in step 9 of module M00004.
3. D-Fructose 6-phosphate <=> D-Fructose 1,6-bisphosphate. ATP + D-Fructose 6-phosphate <=> ADP + D-Fructose 1,6-bisphosphate (R00756, EC 2.7.1.11). Catalysed by 6-phosphofructokinase 1: PFKP (134511080), PFKL (134517601), PFKM (134526851).
4. D-Fructose 1,6-bisphosphate <=> Glycerone phosphate + D-Glyceraldehyde 3-phosphate (R01068, EC 4.1.2.13). Catalysed by fructose-bisphosphate aldolase, class I: ALDOB (134508427), ALDOC (134518642).
5. Glycerone phosphate <=> D-Glyceraldehyde 3-phosphate. D-Glyceraldehyde 3-phosphate <=> Glycerone phosphate (R01015, EC 5.3.1.1). Catalysed by triosephosphate isomerase (TIM): TPI1 (134524074).
6. D-Glyceraldehyde 3-phosphate <=> 3-Phospho-D-glyceroyl phosphate. D-Glyceraldehyde 3-phosphate + Orthophosphate + NAD+ <=> 3-Phospho-D-glyceroyl phosphate + NADH + H+ (R01061, EC 1.2.1.12). Catalysed by glyceraldehyde 3-phosphate dehydrogenase (phosphorylating): GAPDH (134523899).
7. 3-Phospho-D-glyceroyl phosphate <=> 3-Phospho-D-glycerate. ATP + 3-Phospho-D-glycerate <=> ADP + 3-Phospho-D-glyceroyl phosphate (R01512, EC 2.7.2.3). Catalysed by phosphoglycerate kinase: PGK1 (134520734).
8. 3-Phospho-D-glycerate <=> 2-Phospho-D-glycerate. 2-Phospho-D-glycerate <=> 3-Phospho-D-glycerate (R01518, EC 5.4.2.11). Catalysed by 2,3-bisphosphoglycerate-dependent phosphoglycerate mutase: PGAM1 (134517044); bisphosphoglycerate/phosphoglycerate mutase: BPGM (134526789).
9. 2-Phospho-D-glycerate <=> Phosphoenolpyruvate. 2-Phospho-D-glycerate <=> Phosphoenolpyruvate + H2O (R00658, EC 4.2.1.11). Catalysed by enolase 1/2/3: 134509825, ENO2 (134524080), ENO1 (134524108); enolase 4: ENO4 (134517022).
10. Phosphoenolpyruvate <=> Pyruvate. ATP + Pyruvate <=> ADP + Phosphoenolpyruvate (R00200, EC 2.7.1.40). Catalysed by pyruvate kinase: PKM (134520318).

O-glycan biosynthesis, mannose type (core M3) (module M00872, complete in this genome)
1. Dolichyl phosphate D-mannose + [Protein]-L-serine <=> (Man)1 (Ser/Thr)1. Dolichyl phosphate D-mannose + [Protein]-L-serine <=> Dolichyl phosphate + G13027 (R07620, EC 2.4.1.109). Catalysed by dolichyl-phosphate-mannose-protein mannosyltransferase: POMT2 (134515014), POMT1 (134523647).
2. (Man)1 (Ser/Thr)1 <=> (GlcNAc)1 (Man)1 (Ser/Thr)1. UDP-N-acetyl-D-glucosamine + G13027 <=> UDP + G13087 (R11407, EC 2.4.1.312). Catalysed by protein O-mannose beta-1,4-N-acetylglucosaminyltransferase: POMGNT2 (134511398).
3. (GlcNAc)1 (Man)1 (Ser/Thr)1 <=> O-mannose core M3. G13087 + UDP-N-acetyl-D-galactosamine <=> O-mannose core M3 + UDP (R12292, EC 2.4.1.313). Catalysed by beta-1,3-N-acetylgalactosaminyltransferase 2: B3GALNT2 (134513007).
4. O-mannose core M3 <=> Phospho-core M3. O-mannose core M3 + ATP <=> Phospho-core M3 + ADP (R12293, EC 2.7.1.183). Catalysed by glycoprotein-mannosyl O6-kinase: POMK (134516765).
5. New starting compound: CTP + D-Ribitol 5-phosphate <=> CDP-ribitol. CTP + D-Ribitol 5-phosphate <=> Diphosphate + CDP-ribitol (R02921, EC 2.7.7.40). Catalysed by D-ribitol-5-phosphate cytidylyltransferase: CRPPA (134511267).
6. CDP-ribitol + Phospho-core M3 <=> (GalNAc)1 (GlcNAc)1 (Man)1 (Rib-ol)1 (P)2 (Ser/Thr)1. Phospho-core M3 + CDP-ribitol <=> G13093 + CMP (R12294, EC 2.7.8.-). Catalysed by fukutin: FKTN (134508182).
7. (GalNAc)1 (GlcNAc)1 (Man)1 (Rib-ol)1 (P)2 (Ser/Thr)1 <=> (GalNAc)1 (GlcNAc)1 (Man)1 (Rib-ol)2 (P)3 (Ser/Thr)1. G13093 + CDP-ribitol <=> G13094 + CMP (R12295, EC 2.7.8.-). Catalysed by fukutin-related protein: FKRP (134507675).
8. (GalNAc)1 (GlcNAc)1 (Man)1 (Rib-ol)2 (P)3 (Ser/Thr)1 <=> (GalNAc)1 (GlcNAc)1 (Man)1 (Rib-ol)2 (Xyl)1 (P)3 (Ser/Thr)1. UDP-D-xylose + G13094 <=> UDP + G13095 (R12244, EC 2.4.2.61). Catalysed by alpha-dystroglycan beta1,4-xylosyltransferase: RXYLT1 (134510136).
9. (GalNAc)1 (GlcNAc)1 (Man)1 (Rib-ol)2 (Xyl)1 (P)3 (Ser/Thr)1 <=> (GalNAc)1 (GlcA)1 (GlcNAc)1 (Man)1 (Rib-ol)2 (Xyl)1 (P)3 (Ser/Thr)1. G13095 + UDP-D-glucuronate <=> G13096 + UDP (R12296, EC 2.4.1.-). Catalysed by beta-1,4-glucuronyltransferase 1: B4GAT1 (134509401).
10. (GalNAc)1 (GlcA)1 (GlcNAc)1 (Man)1 (Rib-ol)2 (Xyl)1 (P)3 (Ser/Thr)1 <=> (GalNAc)1 (GlcA)1 (GlcNAc)1 (Man)1 (Rib-ol)2 (Xyl)2 (P)3 (Ser/Thr)1. G13096 + UDP-D-xylose <=> G13097 + UDP (R12297, EC 2.4.2.-). Catalysed by glycosyltransferase-like protein LARGE: LARGE1 (134509087), LARGE2 (134514303).
11. (GalNAc)1 (GlcA)1 (GlcNAc)1 (Man)1 (Rib-ol)2 (Xyl)2 (P)3 (Ser/Thr)1 <=> (GalNAc)1 (GlcA)2 (GlcNAc)1 (Man)1 (Rib-ol)2 (Xyl)2 (P)3 (Ser/Thr)1. G13097 + UDP-D-glucuronate <=> G13098 + UDP (R12298, EC 2.4.1.-). Catalysed by glycosyltransferase-like protein LARGE: LARGE1, LARGE2.

Lysine degradation, lysine => saccharopine => acetoacetyl-CoA (module M00032, complete in this genome)
1. L-Lysine <=> N6-(L-1,3-Dicarboxypropyl)-L-lysine. N6-(L-1,3-Dicarboxypropyl)-L-lysine + NADP+ + H2O <=> L-Lysine + 2-Oxoglutarate + NADPH + H+ (R00716, EC 1.5.1.8). Catalysed by alpha-aminoadipic semialdehyde synthase: AASS (134510232).
2. N6-(L-1,3-Dicarboxypropyl)-L-lysine <=> L-2-Aminoadipate 6-semialdehyde. N6-(L-1,3-Dicarboxypropyl)-L-lysine + NAD+ + H2O <=> L-Glutamate + L-2-Aminoadipate 6-semialdehyde + NADH + H+ (R02313, EC 1.5.1.9). Catalysed by alpha-aminoadipic semialdehyde synthase: AASS.
3. L-2-Aminoadipate 6-semialdehyde <=> L-2-Aminoadipate. L-2-Aminoadipate 6-semialdehyde + NAD+ + H2O <=> L-2-Aminoadipate + NADH + H+ (R03102, EC 1.2.1.31). Catalysed by aldehyde dehydrogenase family 7 member A1: ALDH7A1 (134508582). Alternatively: L-2-Aminoadipate 6-semialdehyde + NADP+ + H2O <=> L-2-Aminoadipate + NADPH + H+ (R03103, EC 1.2.1.31). Catalysed by aldehyde dehydrogenase family 7 member A1: ALDH7A1.
4. L-2-Aminoadipate <=> 2-Oxoadipate. L-2-Aminoadipate + 2-Oxoglutarate <=> 2-Oxoadipate + L-Glutamate (R01939, EC 2.6.1.39). Catalysed by kynurenine/2-aminoadipate aminotransferase: AADAT (134516508).
5. 2-Oxoadipate + Enzyme N6-(lipoyl)lysine => [Dihydrolipoyllysine-residue succinyltransferase] S-glutaryldihydrolipoyllysine. 2-Oxoadipate + Enzyme N6-(lipoyl)lysine <=> [Dihydrolipoyllysine-residue succinyltransferase] S-glutaryldihydrolipoyllysine + CO2 (R01940, EC 1.2.4.-). Catalysed by 2-oxoadipate dehydrogenase E1 component: DHTKD1 (134510385). Alternatively: 2-Oxoadipate + Thiamin diphosphate <=> 4-Carboxy-1-hydroxybutyryl-ThPP + CO2 (R13166, EC 1.2.4.-). Catalysed by 2-oxoadipate dehydrogenase E1 component: DHTKD1. Then: 4-Carboxy-1-hydroxybutyryl-ThPP + Enzyme N6-(lipoyl)lysine <=> [Dihydrolipoyllysine-residue succinyltransferase] S-glutaryldihydrolipoyllysine + Thiamin diphosphate (R13167, EC 1.2.4.-). Catalysed by 2-oxoadipate dehydrogenase E1 component: DHTKD1.
6. [Dihydrolipoyllysine-residue succinyltransferase] S-glutaryldihydrolipoyllysine => Glutaryl-CoA. Glutaryl-CoA + Enzyme N6-(dihydrolipoyl)lysine <=> CoA + [Dihydrolipoyllysine-residue succinyltransferase] S-glutaryldihydrolipoyllysine (R02571, EC 2.3.1.61). Catalysed by 2-oxoglutarate dehydrogenase E2 component (dihydrolipoamide succinyltransferase): DLST.
- Alternative to steps 5-6: 2-Oxoadipate <=> Glutaryl-CoA. 2-Oxoadipate + CoA + NAD+ <=> Glutaryl-CoA + CO2 + NADH + H+ (R01933, EC 1.2.1.-). Catalysed by dihydrolipoyl dehydrogenase: DLD; 2-oxoglutarate dehydrogenase E2 component (dihydrolipoamide succinyltransferase): DLST; 2-oxoadipate dehydrogenase E1 component: DHTKD1.
7. New starting compound: Enzyme N6-(dihydrolipoyl)lysine <=> Enzyme N6-(lipoyl)lysine. Reaction R07618 (DLD), as in step 6 of module M00009.
8. From the product of step 6: Glutaryl-CoA <=> Crotonoyl-CoA. Glutaryl-CoA + Electron-transferring flavoprotein <=> Crotonoyl-CoA + Reduced electron-transferring flavoprotein + CO2 (R02488, EC 1.3.8.6). Catalysed by glutaryl-CoA dehydrogenase: GCDH (134507980).
9. Crotonoyl-CoA <=> (S)-3-Hydroxybutanoyl-CoA. Reaction R03026 (ECHS1, EHHADH, HADHA), as in step 26 of module M00087.
10. (S)-3-Hydroxybutanoyl-CoA <=> Acetoacetyl-CoA. Reaction R01975 (HADH, EHHADH), as in step 27 of module M00087.

Methionine salvage pathway (module M00034, complete in this genome)
1. L-Methionine <=> S-Adenosyl-L-methionine. Orthophosphate + Diphosphate + S-Adenosyl-L-methionine <=> ATP + L-Methionine + H2O (R00177, EC 2.5.1.6). Catalysed by S-adenosylmethionine synthetase: 134508860, MAT1A (134517133), MAT2B (134521895), MAT2A (134526583).
2. S-Adenosyl-L-methionine <=> S-Adenosylmethioninamine. S-Adenosyl-L-methionine + H+ <=> S-Adenosylmethioninamine + CO2 (R00178, EC 4.1.1.50). Catalysed by S-adenosylmethionine decarboxylase: AMD1 (134513309).
3. S-Adenosylmethioninamine <=> 5'-Methylthioadenosine. S-Adenosylmethioninamine + Putrescine <=> 5'-Methylthioadenosine + Spermidine (R01920, EC 2.5.1.16). Catalysed by spermidine synthase: SRM (134524067).
4. 5'-Methylthioadenosine <=> 5-Methylthio-D-ribose. Reaction R01401.
5. 5-Methylthio-D-ribose <=> S-Methyl-5-thio-D-ribose 1-phosphate. Reaction R04143.
- Alternative to steps 4-5: 5'-Methylthioadenosine <=> S-Methyl-5-thio-D-ribose 1-phosphate. 5'-Methylthioadenosine + Orthophosphate <=> Adenine + S-Methyl-5-thio-D-ribose 1-phosphate (R01402, EC 2.4.2.28). Catalysed by 5'-methylthioadenosine phosphorylase: MTAP (134508808); purine-nucleoside/S-methyl-5'-thioadenosine phosphorylase / adenosine deaminase: LACC1 (134519060).
6. S-Methyl-5-thio-D-ribose 1-phosphate <=> S-Methyl-5-thio-D-ribulose 1-phosphate (R04420, EC 5.3.1.23). Catalysed by methylthioribose-1-phosphate isomerase: MRI1 (134509507).
7. S-Methyl-5-thio-D-ribulose 1-phosphate <=> 2,3-Diketo-5-methylthiopentyl-1-phosphate. S-Methyl-5-thio-D-ribulose 1-phosphate <=> 2,3-Diketo-5-methylthiopentyl-1-phosphate + H2O (R07392, EC 4.2.1.109). Catalysed by methylthioribulose-1-phosphate dehydratase: APIP (134514470).
8. 2,3-Diketo-5-methylthiopentyl-1-phosphate <=> 2-Hydroxy-3-keto-5-methylthiopentenyl-1-phosphate. Reaction R07393.
9. 2-Hydroxy-3-keto-5-methylthiopentenyl-1-phosphate <=> 1,2-Dihydroxy-5-(methylthio)pent-1-en-3-one. Reaction R07394.
- Alternative to steps 8-9: 2,3-Diketo-5-methylthiopentyl-1-phosphate <=> 1,2-Dihydroxy-5-(methylthio)pent-1-en-3-one. 2,3-Diketo-5-methylthiopentyl-1-phosphate + H2O <=> 1,2-Dihydroxy-5-(methylthio)pent-1-en-3-one + Orthophosphate (R07395, EC 3.1.3.77). Catalysed by enolase-phosphatase E1: ENOPH1 (134515787).
10. 1,2-Dihydroxy-5-(methylthio)pent-1-en-3-one <=> 4-Methylthio-2-oxobutanoic acid. 1,2-Dihydroxy-5-(methylthio)pent-1-en-3-one + Oxygen <=> 4-Methylthio-2-oxobutanoic acid + Formate (R07364, EC 1.13.11.54). Catalysed by 1,2-dihydroxy-3-keto-5-methylthiopentene dioxygenase: ADI1 (134513532).
11. 4-Methylthio-2-oxobutanoic acid <=> L-Methionine. 4-Methylthio-2-oxobutanoic acid + L-Glutamate <=> L-Methionine + 2-Oxoglutarate (R07396, EC 2.6.1.5). Catalysed by tyrosine aminotransferase: TAT (134515707).

N-glycan biosynthesis, complex type (module M00075, complete in this genome)
1. (GlcNAc)3 (Man)5 (Asn)1 <=> (GlcNAc)3 (Man)3 (Asn)1. G00013 + 2 H2O <=> G00014 + 2 alpha-D-Mannose (R05984, EC 3.2.1.114). Catalysed by alpha-mannosidase II: MAN2A1 (134508444), MAN2A2 (134520910).
2. (GlcNAc)3 (Man)3 (Asn)1 <=> (GlcNAc)4 (Man)3 (Asn)1. UDP-N-acetyl-D-glucosamine + G00014 <=> UDP + G00015 (R05985, EC 2.4.1.143). Catalysed by alpha-1,6-mannosyl-glycoprotein beta-1,2-N-acetylglucosaminyltransferase: MGAT2 (134515321).
3. (GlcNAc)4 (Man)3 (Asn)1 <=> (GlcNAc)5 (Man)3 (Asn)1. UDP-N-acetyl-D-glucosamine + G00015 <=> UDP + G00019 (R05986, EC 2.4.1.144). Catalysed by beta-1,4-mannosyl-glycoprotein beta-1,4-N-acetylglucosaminyltransferase: MGAT3 (134509854).
4. From the product of step 2: (GlcNAc)4 (Man)3 (Asn)1 <=> (GlcNAc)5 (Man)3 (Asn)1. UDP-N-acetyl-D-glucosamine + G00015 <=> UDP + G00020 (R05987, EC 2.4.1.145). Catalysed by alpha-1,3-mannosylglycoprotein beta-1,4-N-acetylglucosaminyltransferase A/B: MGAT4D (134516587), MGAT4A (134517811), MGAT4B (134521851).
5. (GlcNAc)5 (Man)3 (Asn)1 <=> (GlcNAc)6 (Man)3 (Asn)1. UDP-N-acetyl-D-glucosamine + G00020 <=> UDP + G00021 (R05991, EC 2.4.1.155). Catalysed by alpha-1,3(6)-mannosylglycoprotein beta-1,6-N-acetyl-glucosaminyltransferase: MGAT5 (134518268); mannosyl alpha-1,6-glycoprotein beta-1,6-N-acetyl-glucosaminyltransferase, isozyme B: MGAT5B (134523388).
6. (GlcNAc)6 (Man)3 (Asn)1 <=> (GlcNAc)7 (Man)3 (Asn)1. UDP-N-acetyl-D-glucosamine + G00021 <=> UDP + G00022 (R05992, EC 2.4.1.201). Catalysed by alpha-1,3-mannosylglycoprotein beta-1,4-N-acetylglucosaminyltransferase C: MGAT4C (134510049), 134525573.
7. From the product of step 2: (GlcNAc)4 (Man)3 (Asn)1 <=> Core fucose. GDP-L-fucose + G00015 <=> GDP + Core fucose (R05988, EC 2.4.1.68). Catalysed by glycoprotein 6-alpha-L-fucosyltransferase: FUT8 (134514343).
8. Core fucose <=> (Gal)2 (GlcNAc)4 (LFuc)1 (Man)3 (Asn)1. 2 UDP-D-galactose + Core fucose <=> 2 UDP + G00017 (R05989, EC 2.4.1.38). Catalysed by beta-1,4-galactosyltransferase 1: B4GALT1 (134508298); beta-1,4-galactosyltransferase 2: 134520186; beta-1,4-galactosyltransferase 3: 134523077, B4GALT3 (134525881).
9. (Gal)2 (GlcNAc)4 (LFuc)1 (Man)3 (Asn)1 <=> DS 3. 2 CMP-N-acetylneuraminate + G00017 <=> 2 CMP + DS 3 (R05990, EC 2.4.3.1). Catalysed by beta-galactoside alpha-2,6-sialyltransferase (sialyltransferase 1): ST6GAL1 (134517410).

Adenine ribonucleotide degradation, AMP => Urate (module M00958, complete in this genome)
1. AMP <=> IMP. AMP + H2O <=> IMP + Ammonia (R00181, EC 3.5.4.6). Catalysed by AMP deaminase: AMPD3 (134515630), AMPD1 (134525681).
2. IMP <=> Inosine. IMP + H2O <=> Inosine + Orthophosphate (R01126, EC 3.1.3.5). Catalysed by 5'-nucleotidase: NT5C1B (134513582), 134515324, NT5C2 (134518035), NT5M (134519857), NT5C (134523537), NT5C1A (134525144), 134526601; 5'-nucleotidase: NT5E (134513410).
3. From the substrate of step 1: AMP <=> Adenosine. AMP + H2O <=> Adenosine + Orthophosphate (R00183, EC 3.1.3.5). Catalysed by 5'-nucleotidase: NT5C1B, 134515324, NT5C2, NT5M, NT5C, NT5C1A, 134526601; 5'-nucleotidase: NT5E.
4. Adenosine <=> Inosine. Adenosine + H2O <=> Inosine + Ammonia (R01560, EC 3.5.4.4). Catalysed by adenosine deaminase: ADA (134522351); purine-nucleoside/S-methyl-5'-thioadenosine phosphorylase / adenosine deaminase: LACC1; adenosine deaminase CECR1: ADA2 (134526985).
5. Inosine <=> Hypoxanthine. Inosine + Orthophosphate <=> Hypoxanthine + alpha-D-Ribose 1-phosphate (R01863, EC 2.4.2.1). Catalysed by purine-nucleoside phosphorylase: PNP (134514898); purine-nucleoside/S-methyl-5'-thioadenosine phosphorylase / adenosine deaminase: LACC1.
6. Hypoxanthine <=> Xanthine. Hypoxanthine + NAD+ + H2O <=> Xanthine + NADH + H+ (R01768, EC 1.17.1.4). Catalysed by xanthine dehydrogenase/oxidase: XDH (134512633). Alternatively: Hypoxanthine + Oxygen + H2O <=> Xanthine + Hydrogen peroxide (R01769, EC 1.17.3.2). Catalysed by xanthine dehydrogenase/oxidase: XDH.
7. Xanthine <=> Urate. Xanthine + NAD+ + H2O <=> Urate + NADH + H+ (R02103, EC 1.17.1.4). Catalysed by xanthine dehydrogenase/oxidase: XDH. Alternatively: Xanthine + H2O + Oxygen <=> Urate + Hydrogen peroxide (R02107, EC 1.17.3.2). Catalysed by xanthine dehydrogenase/oxidase: XDH.

Deoxyribonucleotide biosynthesis, ADP/GDP/CDP/UDP => dATP/dGTP/dCTP/dUTP (module M00053, complete in this genome)
1. ADP <=> dADP. dADP + Thioredoxin disulfide + H2O <=> Thioredoxin + ADP (R02017, EC 1.17.4.1). Catalysed by ribonucleoside-diphosphate reductase subunit M1: RRM1 (134512794); ribonucleoside-diphosphate reductase subunit M2: RRM2B (134512173), RRM2 (134513960).
2. dADP <=> dATP. ATP + dADP <=> ADP + dATP (R01137, EC 2.7.4.6). Catalysed by nucleoside-diphosphate kinase: NME6 (134510475).
3. New starting compound: GDP <=> dGDP. dGDP + Thioredoxin disulfide + H2O <=> GDP + Thioredoxin (R02019, EC 1.17.4.1). Catalysed by ribonucleoside-diphosphate reductase subunit M1: RRM1; ribonucleoside-diphosphate reductase subunit M2: RRM2B, RRM2.
4. dGDP <=> dGTP. ATP + dGDP <=> ADP + dGTP (R01857, EC 2.7.4.6). Catalysed by nucleoside-diphosphate kinase: NME6.
5. New starting compound: CDP <=> dCDP. dCDP + Thioredoxin disulfide + H2O <=> Thioredoxin + CDP (R02024, EC 1.17.4.1). Catalysed by ribonucleoside-diphosphate reductase subunit M1: RRM1; ribonucleoside-diphosphate reductase subunit M2: RRM2B, RRM2.
6. dCDP <=> dCTP. ATP + dCDP <=> ADP + dCTP (R02326, EC 2.7.4.6). Catalysed by nucleoside-diphosphate kinase: NME6.
7. New starting compound: UDP <=> dUDP. dUDP + Thioredoxin disulfide + H2O <=> Thioredoxin + UDP (R02018, EC 1.17.4.1). Catalysed by ribonucleoside-diphosphate reductase subunit M1: RRM1; ribonucleoside-diphosphate reductase subunit M2: RRM2B, RRM2.
8. dUDP <=> dUTP. ATP + dUDP <=> ADP + dUTP (R02331, EC 2.7.4.6). Catalysed by nucleoside-diphosphate kinase: NME6.

Gluconeogenesis, oxaloacetate => fructose-6P (module M00003, complete in this genome)
1. Oxaloacetate <=> Phosphoenolpyruvate. GTP + Oxaloacetate <=> GDP + Phosphoenolpyruvate + CO2 (R00431, EC 4.1.1.32). Catalysed by phosphoenolpyruvate carboxykinase (GTP): PCK1 (134522522). Alternatively: ITP + Oxaloacetate <=> IDP + Phosphoenolpyruvate + CO2 (R00726, EC 4.1.1.32). Catalysed by phosphoenolpyruvate carboxykinase (GTP): PCK1.
2. Phosphoenolpyruvate <=> 2-Phospho-D-glycerate. Reaction R00658 (134509825, ENO2, ENO1, ENO4), as in step 9 of module M00001.
3. 2-Phospho-D-glycerate <=> 3-Phospho-D-glycerate. Reaction R01518 (PGAM1, BPGM), as in step 8 of module M00001.
4. 3-Phospho-D-glycerate <=> 3-Phospho-D-glyceroyl phosphate. Reaction R01512 (PGK1), as in step 7 of module M00001.
5. 3-Phospho-D-glyceroyl phosphate <=> D-Glyceraldehyde 3-phosphate. Reaction R01061 (GAPDH), as in step 6 of module M00001.
6. D-Glyceraldehyde 3-phosphate <=> Glycerone phosphate. Reaction R01015 (TPI1), as in step 5 of module M00001.
7. Glycerone phosphate + D-Glyceraldehyde 3-phosphate <=> D-Fructose 1,6-bisphosphate. Reaction R01068 (ALDOB, ALDOC), as in step 4 of module M00001.
8. D-Fructose 1,6-bisphosphate <=> D-Fructose 6-phosphate. Reaction R00762.

Glucuronate pathway (uronate pathway) (module M00014, complete in this genome)
1. UDP-glucose <=> UDP-glucuronate. UDP-glucose + H2O + 2 NAD+ <=> UDP-glucuronate + 2 NADH + 2 H+ (R00286, EC 1.1.1.22). Catalysed by UDPglucose 6-dehydrogenase: UGDH (134516156).
2. UDP-glucuronate <=> beta-D-Glucuronoside. UDP-glucuronate + ROH <=> UDP + beta-D-Glucuronoside (R01383, EC 2.4.1.17). Catalysed by glucuronosyltransferase: 134518349.
3. beta-D-Glucuronoside <=> D-Glucuronate. H2O + beta-D-Glucuronoside <=> D-Glucuronate + Alcohol (R01478, EC 3.2.1.31). Catalysed by beta-glucuronidase: GUSB (134518190); klotho: KL (134514551).
4. D-Glucuronate <=> L-Gulonate. L-Gulonate + NADP+ <=> D-Glucuronate + NADPH + H+ (R01481, EC 1.1.1.2). Catalysed by alcohol dehydrogenase (NADP+): AKR1A1 (134519572).
5. L-Gulonate <=> 3-Dehydro-L-gulonate. L-Gulonate + NAD+ <=> 3-Dehydro-L-gulonate + NADH + H+ (R02640, EC 1.1.1.45). Catalysed by L-gulonate 3-dehydrogenase: CRYL1 (134513779).
6. 3-Dehydro-L-gulonate <=> L-Xylulose. Reaction R01905.
7. L-Xylulose <=> Xylitol. Xylitol + NADP+ <=> L-Xylulose + NADPH + H+ (R01904, EC 1.1.1.10). Catalysed by L-xylulose reductase: DCXR (134523364).
8. Xylitol <=> D-Xylulose. Xylitol + NAD+ <=> D-Xylulose + NADH + H+ (R01896, EC 1.1.1.14). Catalysed by L-iditol 2-dehydrogenase: SORD (134520610).
9. D-Xylulose <=> D-Xylulose 5-phosphate. ATP + D-Xylulose <=> ADP + D-Xylulose 5-phosphate (R01639, EC 2.7.1.17). Catalysed by xylulokinase: XYLB (134511035).

Heparan sulfate degradation (module M00078, complete in this genome)
1. Heparan sulfate <=> (GlcA)2 (GlcN)1 (GlcNAc)1 (LIdoA)1 (S)4. Heparan sulfate + H2O <=> Heparan sulfate + G13034 (R07811, EC 3.2.1.166, 3.2.1.-). Catalysed by heparanase: HPSE (134516475); heparanase 2: HPSE2 (134517900).
2. (GlcA)2 (GlcN)1 (GlcNAc)1 (LIdoA)1 (S)4 <=> (GlcA)2 (GlcN)1 (GlcNAc)1 (LIdoA)1 (S)3. G13034 + H2O <=> G13035 + Sulfate (R07812, EC 3.1.6.13). Catalysed by iduronate 2-sulfatase: IDS (134520594).
3. (GlcA)2 (GlcN)1 (GlcNAc)1 (LIdoA)1 (S)3 <=> (GlcA)2 (GlcN)1 (GlcNAc)1 (S)3. G13035 + H2O <=> G13036 + L-Iduronic acid (R07813, EC 3.2.1.76). Catalysed by L-iduronidase: IDUA (134508197).
4. (GlcA)2 (GlcN)1 (GlcNAc)1 (S)3 <=> (GlcA)2 (GlcN)1 (GlcNAc)1 (S)2. G13036 + H2O <=> G13037 + Sulfate (R07814, EC 3.10.1.1). Catalysed by N-sulfoglucosamine sulfohydrolase: SGSH (134523207).
5. (GlcA)2 (GlcN)1 (GlcNAc)1 (S)2 <=> (GlcA)2 (GlcNAc)2 (S)2. Acetyl-CoA + G13037 <=> CoA + G13038 (R07815, EC 2.3.1.78). Catalysed by heparan-alpha-glucosaminide N-acetyltransferase: HGSNAT (134516764).
6. (GlcA)2 (GlcNAc)2 (S)2 <=> (GlcA)2 (GlcNAc)1 (S)2. G13038 + H2O <=> G13039 + N-Acetyl-D-glucosamine (R07816, EC 3.2.1.50). Catalysed by alpha-N-acetylglucosaminidase: NAGLU (134524494).
7. (GlcA)2 (GlcNAc)1 (S)2 <=> (GlcA)2 (GlcNAc)1 (S)1. Reaction R07817.
8. (GlcA)2 (GlcNAc)1 (S)1 <=> (GlcA)1 (GlcNAc)1 (S)1. G13040 + H2O <=> G09660 + D-Glucuronate (R07818, EC 3.2.1.31). Catalysed by beta-glucuronidase: GUSB.
9. (GlcA)1 (GlcNAc)1 (S)1 <=> (GlcA)1 (GlcNAc)1. G09660 + H2O <=> G02632 + Sulfate (R07819, EC 3.1.6.14). Catalysed by N-acetylglucosamine-6-sulfatase: GNS (134510127).

beta-Oxidation, peroxisome, VLCFA (module M00861, complete in this genome)
1. (6Z,9Z,12Z,15Z,18Z,21Z)-Tetracosahexaenoyl-CoA => (2E,6Z,9Z,12Z,15Z,18Z,21Z)-Tetracosaheptaenoyl-CoA. (6Z,9Z,12Z,15Z,18Z,21Z)-Tetracosahexaenoyl-CoA + Oxygen <=> (2E,6Z,9Z,12Z,15Z,18Z,21Z)-Tetracosaheptaenoyl-CoA + Hydrogen peroxide (R07934, EC 1.3.3.6). Catalysed by acyl-CoA oxidase: ACOX3, ACOX1.
2. (2E,6Z,9Z,12Z,15Z,18Z,21Z)-Tetracosaheptaenoyl-CoA => (3R,6Z,9Z,12Z,15Z,18Z,21Z)-3-Hydroxytetracosahexaenoyl-CoA. (3R,6Z,9Z,12Z,15Z,18Z,21Z)-3-Hydroxytetracosahexaenoyl-CoA <=> (2E,6Z,9Z,12Z,15Z,18Z,21Z)-Tetracosaheptaenoyl-CoA + H2O (R07935, EC 4.2.1.119). Catalysed by (3R)-3-hydroxyacyl-CoA dehydrogenase / 3a,7a,12a-trihydroxy-5b-cholest-24-enoyl-CoA hydratase / enoyl-CoA hydratase 2: HSD17B4 (134508483).
3. (3R,6Z,9Z,12Z,15Z,18Z,21Z)-3-Hydroxytetracosahexaenoyl-CoA => (6Z,9Z,12Z,15Z,18Z,21Z)-3-Oxotetracosahexaenoyl-CoA. (3R,6Z,9Z,12Z,15Z,18Z,21Z)-3-Hydroxytetracosahexaenoyl-CoA + NAD+ <=> (6Z,9Z,12Z,15Z,18Z,21Z)-3-Oxotetracosahexaenoyl-CoA + NADH + H+ (R07936, EC 1.1.1.-). Catalysed by (3R)-3-hydroxyacyl-CoA dehydrogenase / 3a,7a,12a-trihydroxy-5b-cholest-24-enoyl-CoA hydratase / enoyl-CoA hydratase 2: HSD17B4.
4. (6Z,9Z,12Z,15Z,18Z,21Z)-3-Oxotetracosahexaenoyl-CoA => (4Z,7Z,10Z,13Z,16Z,19Z)-Docosahexaenoyl-CoA. (4Z,7Z,10Z,13Z,16Z,19Z)-Docosahexaenoyl-CoA + Acetyl-CoA <=> CoA + (6Z,9Z,12Z,15Z,18Z,21Z)-3-Oxotetracosahexaenoyl-CoA (R07937, EC 2.3.1.16, 2.3.1.176). Catalysed by acetyl-CoA acyltransferase 1: ACAA1; sterol carrier protein 2: SCP2 (134519189).
5. New starting compound: (6Z,9Z,12Z,15Z,18Z)-Tetracosapentaenoyl-CoA => (2E,6Z,9Z,12Z,15Z,18Z)-Tetracosahexaenoyl-CoA. (6Z,9Z,12Z,15Z,18Z)-Tetracosapentaenoyl-CoA + Oxygen <=> (2E,6Z,9Z,12Z,15Z,18Z)-Tetracosahexaenoyl-CoA + Hydrogen peroxide (R07950, EC 1.3.3.6). Catalysed by acyl-CoA oxidase: ACOX3, ACOX1.
6. (2E,6Z,9Z,12Z,15Z,18Z)-Tetracosahexaenoyl-CoA => (3R,6Z,9Z,12Z,15Z,18Z)-3-Hydroxytetracosapentaenoyl-CoA. (3R,6Z,9Z,12Z,15Z,18Z)-3-Hydroxytetracosapentaenoyl-CoA <=> (2E,6Z,9Z,12Z,15Z,18Z)-Tetracosahexaenoyl-CoA + H2O (R07951, EC 4.2.1.119). Catalysed by (3R)-3-hydroxyacyl-CoA dehydrogenase / 3a,7a,12a-trihydroxy-5b-cholest-24-enoyl-CoA hydratase / enoyl-CoA hydratase 2: HSD17B4.
7. (3R,6Z,9Z,12Z,15Z,18Z)-3-Hydroxytetracosapentaenoyl-CoA => (6Z,9Z,12Z,15Z,18Z)-3-Oxotetracosapentaenoyl-CoA. (3R,6Z,9Z,12Z,15Z,18Z)-3-Hydroxytetracosapentaenoyl-CoA + NAD+ <=> (6Z,9Z,12Z,15Z,18Z)-3-Oxotetracosapentaenoyl-CoA + NADH + H+ (R07952, EC 1.1.1.-). Catalysed by (3R)-3-hydroxyacyl-CoA dehydrogenase / 3a,7a,12a-trihydroxy-5b-cholest-24-enoyl-CoA hydratase / enoyl-CoA hydratase 2: HSD17B4.
8. (6Z,9Z,12Z,15Z,18Z)-3-Oxotetracosapentaenoyl-CoA => (4Z,7Z,10Z,13Z,16Z)-Docosapentaenoyl-CoA. (4Z,7Z,10Z,13Z,16Z)-Docosapentaenoyl-CoA + Acetyl-CoA <=> CoA + (6Z,9Z,12Z,15Z,18Z)-3-Oxotetracosapentaenoyl-CoA (R07953, EC 2.3.1.16, 2.3.1.176). Catalysed by acetyl-CoA acyltransferase 1: ACAA1; sterol carrier protein 2: SCP2.

Heme biosynthesis, animals and fungi, glycine => heme (module M00868, complete in this genome)
1. Glycine <=> 5-Aminolevulinate. Succinyl-CoA + Glycine <=> 5-Aminolevulinate + CoA + CO2 (R00830, EC 2.3.1.37). Catalysed by 5-aminolevulinate synthase: ALAS1 (134521576).
2. 5-Aminolevulinate <=> Porphobilinogen. 2 5-Aminolevulinate <=> Porphobilinogen + 2 H2O (R00036, EC 4.2.1.24). Catalysed by porphobilinogen synthase: ALAD (134523600).
3. Porphobilinogen <=> Hydroxymethylbilane. 4 Porphobilinogen + H2O <=> Hydroxymethylbilane + 4 Ammonia (R00084, EC 2.5.1.61). Catalysed by hydroxymethylbilane synthase: HMBS (134524870).
